One subsystem of AGORA2 Bacillus cereus VD184, a genome-scale metabolic model of Bacillus cereus VD184, version 2.01: 127 reactions and 38 genes.

1. 2-methylpropionyl-ACPmalonyl-[acyl-carrier-protein] C-acyltransferase (decarboxylating), EC 2.3.1.41
   2-methylpropionyl-ACP,isobutyryl-ACP + H+ + Malonyl-[acyl-carrier protein] → 4-methyl-3-oxo-pentanoyl-ACP + acyl carrier protein + CO2  (cytosol)
   Genes: IKC_RS06265 and IKC_RS06270
   MetaNetX MNXR47568

2. 4-methyl-3-oxo-pentanoyl-ACPNADP+ oxidoreductase, EC 1.1.1.100
   4-methyl-3-oxo-pentanoyl-ACP + H+ + NADPH ⇌ 4-methyl-3-hydroxy-pentanoyl-ACP + NADP+  (cytosol)
   Genes: IKC_RS17895 or IKC_RS20420 or IKC_RS24645 or IKC_RS05710 or IKC_RS12750 or IKC_RS10115 or IKC_RS21285 or IKC_RS18930
   MetaNetX MNXR27684

3. 3-methylbutanoyl-ACPmalonyl-[acyl-carrier-protein] C-acyltransferase (decarboxylating), EC 2.3.1.41
   3-methylbutanoyl-ACP,isovaleryl-ACP + H+ + Malonyl-[acyl-carrier protein] → 5-methyl-3-oxo-hexanoyl-ACP + acyl carrier protein + CO2  (cytosol)
   Genes: IKC_RS06265 and IKC_RS06270
   MetaNetX MNXR47561

4. 5-methyl-3-oxo-hexanoyl-ACPNADP+ oxidoreductase, EC 1.1.1.100
   5-methyl-3-oxo-hexanoyl-ACP + H+ + NADPH ⇌ 5-methyl-3-hydroxy-hexanoyl-ACP + NADP+  (cytosol)
   Genes: IKC_RS18930 or IKC_RS21285 or IKC_RS10115 or IKC_RS12750 or IKC_RS05710 or IKC_RS20420 or IKC_RS17895 or IKC_RS24645
   MetaNetX MNXR27659

5. 5-methyl-3-hydroxy-hexanoyl-ACP hydro-lyase, EC 4.2.1.59
   5-methyl-3-hydroxy-hexanoyl-ACP → 5-methyl-trans-hex-2-enoyl-ACP + H2O  (cytosol)
   MetaNetX MNXR27660

6. 5-methyl-trans-hex-2-enoyl-ACPNAD+ oxidoreductase (A-specific), EC 1.3.1.9
   5-methyl-trans-hex-2-enoyl-ACP + H+ + NADH → 5-methyl-hexanoyl-ACP + NAD+  (cytosol)
   Genes: IKC_RS06490
   MetaNetX MNXR27713

7. 5-methyl-hexanoyl-ACPmalonyl-[acyl-carrier-protein] C-acyltransferase (decarboxylating), EC 2.3.1.41
   5-methyl-hexanoyl-ACP + H+ + Malonyl-[acyl-carrier protein] → 7-methyl-3-oxo-octanoyl-ACP + acyl carrier protein + CO2  (cytosol)
   Genes: IKC_RS06265 and IKC_RS06270
   MetaNetX MNXR47562

8. 7-methyl-3-oxo-octanoyl-ACPNADP+ oxidoreductase, EC 1.1.1.100
   7-methyl-3-oxo-octanoyl-ACP + H+ + NADPH ⇌ 7-methyl-3-hydroxy-octanoyl-ACP + NADP+  (cytosol)
   Genes: IKC_RS20420 or IKC_RS17895 or IKC_RS24645 or IKC_RS05710 or IKC_RS10115 or IKC_RS12750 or IKC_RS21285 or IKC_RS18930
   MetaNetX MNXR27663

9. 7-methyl-3-hydroxy-octanoyl-ACP hydro-lyase, EC 4.2.1.59
   7-methyl-3-hydroxy-octanoyl-ACP → 7-methyl-trans-oct-2-enoyl-ACP + H2O  (cytosol)
   MetaNetX MNXR27664

10. 7-methyl-trans-oct-2-enoyl-ACPNAD+ oxidoreductase (A-specific), EC 1.3.1.9
   7-methyl-trans-oct-2-enoyl-ACP + H+ + NADH → 7-methyl-octanoyl-ACP + NAD+  (cytosol)
   Genes: IKC_RS06490
   MetaNetX MNXR27714

11. 7-methyl-octanoyl-ACPmalonyl-[acyl-carrier-protein] C-acyltransferase (decarboxylating), EC 2.3.1.41
   7-methyl-octanoyl-ACP + H+ + Malonyl-[acyl-carrier protein] → 9-methyl-3-oxo-decanoyl-ACP + acyl carrier protein + CO2  (cytosol)
   Genes: IKC_RS06265 and IKC_RS06270
   MetaNetX MNXR47563

12. 9-methyl-3-oxo-decanoyl-ACPNADP+ oxidoreductase, EC 1.1.1.100
   9-methyl-3-oxo-decanoyl-ACP + H+ + NADPH ⇌ 9-methyl-3-hydroxy-decanoyl-ACP + NADP+  (cytosol)
   Genes: IKC_RS21285 or IKC_RS18930 or IKC_RS24645 or IKC_RS20420 or IKC_RS17895 or IKC_RS05710 or IKC_RS10115 or IKC_RS12750
   MetaNetX MNXR27667

13. 9-methyl-3-hydroxy-decanoyl-ACP hydro-lyase, EC 4.2.1.59
   9-methyl-3-hydroxy-decanoyl-ACP → 9-methyl-trans-dec-2-enoyl-ACP + H2O  (cytosol)
   MetaNetX MNXR27668

14. 9-methyl-trans-dec-2-enoyl-ACPNAD+ oxidoreductase (A-specific), EC 1.3.1.9
   9-methyl-trans-dec-2-enoyl-ACP + H+ + NADH → 9-methyl-decanoyl-ACP + NAD+  (cytosol)
   Genes: IKC_RS06490
   MetaNetX MNXR27715

15. 9-methyl-decanoyl-ACPmalonyl-[acyl-carrier-protein] C-acyltransferase (decarboxylating), EC 2.3.1.41
   9-methyl-decanoyl-ACP + H+ + Malonyl-[acyl-carrier protein] → 11-methyl-3-oxo-dodecanoyl-ACP + acyl carrier protein + CO2  (cytosol)
   Genes: IKC_RS06265 and IKC_RS06270
   MetaNetX MNXR47564

16. 11-methyl-3-oxo-dodecanoyl-ACPNADP+ oxidoreductase, EC 1.1.1.100
   11-methyl-3-oxo-dodecanoyl-ACP + H+ + NADPH ⇌ 11-methyl-3-hydroxy-dodecanoyl-ACP + NADP+  (cytosol)
   Genes: IKC_RS18930 or IKC_RS21285 or IKC_RS05710 or IKC_RS17895 or IKC_RS20420 or IKC_RS24645 or IKC_RS12750 or IKC_RS10115
   MetaNetX MNXR27671

17. 11-methyl-3-hydroxy-dodecanoyl-ACP hydro-lyase, EC 4.2.1.59
   11-methyl-3-hydroxy-dodecanoyl-ACP → 11-methyl-trans-dodec-2-enoyl-ACP + H2O  (cytosol)
   MetaNetX MNXR27672

18. 11-methyl-trans-dodec-2-enoyl-ACPNAD+ oxidoreductase (A-specific), EC 1.3.1.9
   11-methyl-trans-dodec-2-enoyl-ACP + H+ + NADH → 11-methyl-dodecanoyl-ACP + NAD+  (cytosol)
   Genes: IKC_RS06490
   MetaNetX MNXR27716

19. 11-methyl-dodecanoyl-ACPmalonyl-[acyl-carrier-protein] C-acyltransferase (decarboxylating), EC 2.3.1.41
   11-methyl-dodecanoyl-ACP + H+ + Malonyl-[acyl-carrier protein] → 13-methyl-3-oxo-tetra-decanoyl-ACP + acyl carrier protein + CO2  (cytosol)
   Genes: IKC_RS06265 and IKC_RS06270
   MetaNetX MNXR47565

20. 13-methyl-3-oxo-tetra-decanoyl-ACPNADP+ oxidoreductase, EC 1.1.1.100
   13-methyl-3-oxo-tetra-decanoyl-ACP + H+ + NADPH ⇌ 13-methyl-3-hydroxy-tetra-decanoyl-ACP + NADP+  (cytosol)
   Genes: IKC_RS21285 or IKC_RS18930 or IKC_RS17895 or IKC_RS20420 or IKC_RS24645 or IKC_RS05710 or IKC_RS12750 or IKC_RS10115
   MetaNetX MNXR27675

21. 13-methyl-3-hydroxy-tetra-decanoyl-ACP hydro-lyase, EC 4.2.1.59
   13-methyl-3-hydroxy-tetra-decanoyl-ACP → 13-methyl-trans-tetra-dec-2-enoyl-ACP + H2O  (cytosol)
   MetaNetX MNXR27676

22. 13-methyl-trans-tetra-dec-2-enoyl-ACPNAD+ oxidoreductase (A-specific), EC 1.3.1.9
   13-methyl-trans-tetra-dec-2-enoyl-ACP + H+ + NADH → 13-methyl-tetra-decanoyl-ACP + NAD+  (cytosol)
   Genes: IKC_RS06490
   MetaNetX MNXR27717

23. 13-methyl-tetra-decanoyl-ACPmalonyl-[acyl-carrier-protein] C-acyltransferase (decarboxylating), EC 2.3.1.41
   13-methyl-tetra-decanoyl-ACP + H+ + Malonyl-[acyl-carrier protein] → 15-methyl-3-oxo-hexa-decanoyl-ACP + acyl carrier protein + CO2  (cytosol)
   Genes: IKC_RS06270 and IKC_RS06265
   MetaNetX MNXR47566

24. 15-methyl-3-oxo-hexa-decanoyl-ACPNADP+ oxidoreductase, EC 1.1.1.100
   15-methyl-3-oxo-hexa-decanoyl-ACP + H+ + NADPH ⇌ 15-methyl-3-hydroxy-hexa-decanoyl-ACP + NADP+  (cytosol)
   Genes: IKC_RS21285 or IKC_RS18930 or IKC_RS12750 or IKC_RS10115 or IKC_RS24645 or IKC_RS17895 or IKC_RS20420 or IKC_RS05710
   MetaNetX MNXR27679

25. 15-methyl-3-hydroxy-hexa-decanoyl-ACP hydro-lyase, EC 4.2.1.59
   15-methyl-3-hydroxy-hexa-decanoyl-ACP → 15-methyl-trans-hexa-dec-2-enoyl-ACP + H2O  (cytosol)
   MetaNetX MNXR27680

26. 15-methyl-trans-hexa-dec-2-enoyl-ACPNAD+ oxidoreductase (A-specific), EC 1.3.1.9
   15-methyl-trans-hexa-dec-2-enoyl-ACP + H+ + NADH → 15-methyl-hexa-decanoyl-ACP + NAD+  (cytosol)
   Genes: IKC_RS06490
   MetaNetX MNXR27718

27. 4-methyl-3-oxo-hexanoyl-ACPmalonyl-[acyl-carrier-protein] C-acyltransferase (decarboxylating), EC 2.3.1.41
   2-methylbutanoyl-ACP,2-methylbutyryl-ACP + H+ + Malonyl-[acyl-carrier protein] → 4-methyl-3-oxo-hexanoyl-ACP + acyl carrier protein + CO2  (cytosol)
   Genes: IKC_RS06270 and IKC_RS06265
   MetaNetX MNXR47554

28. 4-methyl-3-oxo-hexanoyl-ACPNADP+ oxidoreductase, EC 1.1.1.100
   4-methyl-3-oxo-hexanoyl-ACP + H+ + NADPH ⇌ 4-methyl-3-hydroxy-hexanoyl-ACP + NADP+  (cytosol)
   Genes: IKC_RS18930 or IKC_RS21285 or IKC_RS12750 or IKC_RS10115 or IKC_RS05710 or IKC_RS17895 or IKC_RS20420 or IKC_RS24645
   MetaNetX MNXR27634

29. 4-methyl-3-hydroxy-hexanoyl-ACP hydro-lyase, EC 4.2.1.59
   4-methyl-3-hydroxy-hexanoyl-ACP → 4-methyl-trans-hex-2-enoyl-ACP + H2O  (cytosol)
   MetaNetX MNXR27635

30. 4-methyl-trans-hex-2-enoyl-ACPNAD+ oxidoreductase (A-specific), EC 1.3.1.9
   4-methyl-trans-hex-2-enoyl-ACP + H+ + NADH → 4-methyl-hexanoyl-ACP + NAD+  (cytosol)
   Genes: IKC_RS06490
   MetaNetX MNXR27707

31. 4-methyl-hexanoyl-ACPmalonyl-[acyl-carrier-protein] C-acyltransferase (decarboxylating), EC 2.3.1.41
   4-methyl-hexanoyl-ACP + H+ + Malonyl-[acyl-carrier protein] → 6-methyl-3-oxo-octanoyl-ACP + acyl carrier protein + CO2  (cytosol)
   Genes: IKC_RS06265 and IKC_RS06270
   MetaNetX MNXR47555

32. 6-methyl-3-oxo-octanoyl-ACPNADP+ oxidoreductase, EC 1.1.1.100
   6-methyl-3-oxo-octanoyl-ACP + H+ + NADPH ⇌ 6-methyl-3-hydroxy-octanoyl-ACP + NADP+  (cytosol)
   Genes: IKC_RS21285 or IKC_RS18930 or IKC_RS24645 or IKC_RS20420 or IKC_RS17895 or IKC_RS05710 or IKC_RS10115 or IKC_RS12750
   MetaNetX MNXR27638

33. 6-methyl-3-hydroxy-octanoyl-ACP hydro-lyase, EC 4.2.1.59
   6-methyl-3-hydroxy-octanoyl-ACP → 6-methyl-trans-oct-2-enoyl-ACP + H2O  (cytosol)
   MetaNetX MNXR27639

34. 6-methyl-trans-oct-2-enoyl-ACPNAD+ oxidoreductase (A-specific), EC 1.3.1.9
   6-methyl-trans-oct-2-enoyl-ACP + H+ + NADH → 6-methyl-octanoyl-ACP + NAD+  (cytosol)
   Genes: IKC_RS06490
   MetaNetX MNXR27708

35. 6-methyl-octanoyl-ACPmalonyl-[acyl-carrier-protein] C-acyltransferase (decarboxylating), EC 2.3.1.41
   6-methyl-octanoyl-ACP + H+ + Malonyl-[acyl-carrier protein] → 8-methyl-3-oxo-decanoyl-ACP + acyl carrier protein + CO2  (cytosol)
   Genes: IKC_RS06270 and IKC_RS06265
   MetaNetX MNXR47556

36. 8-methyl-3-oxo-decanoyl-ACPNADP+ oxidoreductase, EC 1.1.1.100
   8-methyl-3-oxo-decanoyl-ACP + H+ + NADPH ⇌ 8-methyl-3-hydroxy-decanoyl-ACP + NADP+  (cytosol)
   Genes: IKC_RS21285 or IKC_RS18930 or IKC_RS10115 or IKC_RS12750 or IKC_RS17895 or IKC_RS20420 or IKC_RS24645 or IKC_RS05710
   MetaNetX MNXR27642

37. 8-methyl-3-hydroxy-decanoyl-ACP hydro-lyase, EC 4.2.1.59
   8-methyl-3-hydroxy-decanoyl-ACP → 8-methyl-trans-dec-2-enoyl-ACP + H2O  (cytosol)
   MetaNetX MNXR27643

38. 8-methyl-trans-dec-2-enoyl-ACPNAD+ oxidoreductase (A-specific), EC 1.3.1.9
   8-methyl-trans-dec-2-enoyl-ACP + H+ + NADH → 8-methyl-decanoyl-ACP + NAD+  (cytosol)
   Genes: IKC_RS06490
   MetaNetX MNXR27709

39. 8-methyl-decanoyl-ACPmalonyl-[acyl-carrier-protein] C-acyltransferase (decarboxylating), EC 2.3.1.41
   8-methyl-decanoyl-ACP + H+ + Malonyl-[acyl-carrier protein] → 10-methyl-3-oxo-dodecanoyl-ACP + acyl carrier protein + CO2  (cytosol)
   Genes: IKC_RS06270 and IKC_RS06265
   MetaNetX MNXR47557

40. 10-methyl-3-oxo-dodecanoyl-ACPNADP+ oxidoreductase, EC 1.1.1.100
   10-methyl-3-oxo-dodecanoyl-ACP + H+ + NADPH ⇌ 10-methyl-3-hydroxy-dodecanoyl-ACP + NADP+  (cytosol)
   Genes: IKC_RS05710 or IKC_RS20420 or IKC_RS17895 or IKC_RS24645 or IKC_RS12750 or IKC_RS10115 or IKC_RS18930 or IKC_RS21285
   MetaNetX MNXR27646

41. 10-methyl-3-hydroxy-dodecanoyl-ACP hydro-lyase, EC 4.2.1.59
   10-methyl-3-hydroxy-dodecanoyl-ACP → 10-methyl-trans-dodec-2-enoyl-ACP + H2O  (cytosol)
   MetaNetX MNXR27647

42. 10-methyl-trans-dodec-2-enoyl-ACPNAD+ oxidoreductase (A-specific), EC 1.3.1.9
   10-methyl-trans-dodec-2-enoyl-ACP + H+ + NADH → 10-methyl-dodecanoyl-ACP + NAD+  (cytosol)
   Genes: IKC_RS06490
   MetaNetX MNXR27710

43. 10-methyl-dodecanoyl-ACPmalonyl-[acyl-carrier-protein] C-acyltransferase (decarboxylating), EC 2.3.1.41
   10-methyl-dodecanoyl-ACP + H+ + Malonyl-[acyl-carrier protein] → 12-methyl-3-oxo-tetra-decanoyl-ACP + acyl carrier protein + CO2  (cytosol)
   Genes: IKC_RS06270 and IKC_RS06265
   MetaNetX MNXR47558

44. 12-methyl-3-oxo-tetra-decanoyl-ACPNADP+ oxidoreductase, EC 1.1.1.100
   12-methyl-3-oxo-tetra-decanoyl-ACP + H+ + NADPH ⇌ 12-methyl-3-hydroxy-tetra-decanoyl-ACP + NADP+  (cytosol)
   Genes: IKC_RS12750 or IKC_RS10115 or IKC_RS05710 or IKC_RS20420 or IKC_RS17895 or IKC_RS24645 or IKC_RS18930 or IKC_RS21285
   MetaNetX MNXR27650

45. 12-methyl-3-hydroxy-tetra-decanoyl-ACP hydro-lyase, EC 4.2.1.59
   12-methyl-3-hydroxy-tetra-decanoyl-ACP → 12-methyl-trans-tetra-dec-2-enoyl-ACP + H2O  (cytosol)
   MetaNetX MNXR27651

46. 12-methyl-trans-tetra-dec-2-enoyl-ACPNAD+ oxidoreductase (A-specific), EC 1.3.1.9
   12-methyl-trans-tetra-dec-2-enoyl-ACP + H+ + NADH → 12-methyl-tetra-decanoyl-ACP + NAD+  (cytosol)
   Genes: IKC_RS06490
   MetaNetX MNXR27711

47. 12-methyl-tetra-decanoyl-ACPmalonyl-[acyl-carrier-protein] C-acyltransferase (decarboxylating), EC 2.3.1.41
   12-methyl-tetra-decanoyl-ACP + H+ + Malonyl-[acyl-carrier protein] → 14-methyl-3-oxo-hexa-decanoyl-ACP + acyl carrier protein + CO2  (cytosol)
   Genes: IKC_RS06270 and IKC_RS06265
   MetaNetX MNXR47559

48. 14-methyl-3-oxo-hexa-decanoyl-ACPNADP+ oxidoreductase, EC 1.1.1.100
   14-methyl-3-oxo-hexa-decanoyl-ACP + H+ + NADPH ⇌ 14-methyl-3-hydroxy-hexa-decanoyl-ACP + NADP+  (cytosol)
   Genes: IKC_RS20420 or IKC_RS17895 or IKC_RS24645 or IKC_RS05710 or IKC_RS12750 or IKC_RS10115 or IKC_RS21285 or IKC_RS18930
   MetaNetX MNXR27654

49. 14-methyl-3-hydroxy-hexa-decanoyl-ACP hydro-lyase, EC 4.2.1.59
   14-methyl-3-hydroxy-hexa-decanoyl-ACP → 14-methyl-trans-hexa-dec-2-enoyl-ACP + H2O  (cytosol)
   MetaNetX MNXR27655

50. 14-methyl-trans-hexa-dec-2-enoyl-ACPNAD+ oxidoreductase (A-specific), EC 1.3.1.9
   14-methyl-trans-hexa-dec-2-enoyl-ACP + H+ + NADH → 14-methyl-hexa-decanoyl-ACP + NAD+  (cytosol)
   Genes: IKC_RS06490
   MetaNetX MNXR27712

51. 10-methyl-trans-undec-2-enoyl-ACPNAD+ oxidoreductase (A-specific), EC 1.3.1.9
   10-methyl-trans-undec-2-enoyl-ACP + H+ + NADH → 10-methyl-undecanoyl-ACP + NAD+  (cytosol)
   Genes: IKC_RS06490
   MetaNetX MNXR27722

52. 10-methyl-undecanoyl-ACPmalonyl-[acyl-carrier-protein] C-acyltransferase (decarboxylating), EC 2.3.1.41
   10-methyl-undecanoyl-ACP + H+ + Malonyl-[acyl-carrier protein] → 12-methyl-3-oxo-tridecanoyl-ACP + acyl carrier protein + CO2  (cytosol)
   Genes: IKC_RS06270 and IKC_RS06265
   MetaNetX MNXR47572

53. 12-methyl-3-oxo-tridecanoyl-ACPNADP+ oxidoreductase, EC 1.1.1.100
   12-methyl-3-oxo-tridecanoyl-ACP + H+ + NADPH ⇌ 12-methyl-3-hydroxy-tridecanoyl-ACP + NADP+  (cytosol)
   Genes: IKC_RS05710 or IKC_RS17895 or IKC_RS20420 or IKC_RS24645 or IKC_RS10115 or IKC_RS12750 or IKC_RS18930 or IKC_RS21285
   MetaNetX MNXR27700

54. 12-methyl-trans-tridec-2-enoyl-ACPNAD+ oxidoreductase (A-specific), EC 1.3.1.9
   12-methyl-trans-tridec-2-enoyl-ACP + H+ + NADH → 12-methyl-tridecanoyl-ACP + NAD+  (cytosol)
   Genes: IKC_RS06490
   MetaNetX MNXR27723

55. 12-methyl-tridecanoyl-ACPmalonyl-[acyl-carrier-protein] C-acyltransferase (decarboxylating), EC 2.3.1.41
   12-methyl-tridecanoyl-ACP + H+ + Malonyl-[acyl-carrier protein] → 14-methyl-3-oxo-pentadecanoyl-ACP + acyl carrier protein + CO2  (cytosol)
   Genes: IKC_RS06265 and IKC_RS06270
   MetaNetX MNXR47573

56. 14-methyl-3-oxo-pentadecanoyl-ACPNADP+ oxidoreductase, EC 1.1.1.100
   14-methyl-3-oxo-pentadecanoyl-ACP + H+ + NADPH ⇌ 14-methyl-3-hydroxy-pentadecanoyl-ACP + NADP+  (cytosol)
   Genes: IKC_RS18930 or IKC_RS21285 or IKC_RS12750 or IKC_RS10115 or IKC_RS05710 or IKC_RS20420 or IKC_RS17895 or IKC_RS24645
   MetaNetX MNXR27704

57. 14-methyl-trans-pentadec-2-enoyl-ACPNAD+ oxidoreductase (A-specific), EC 1.3.1.9
   14-methyl-trans-pentadec-2-enoyl-ACP + H+ + NADH → 14-methyl-pentadecanoyl-ACP + NAD+  (cytosol)
   Genes: IKC_RS06490
   MetaNetX MNXR27724

58. 4-methyl-trans-pent-2-enoyl-ACPNAD+ oxidoreductase (A-specific), EC 1.3.1.9
   4-methyl-trans-pent-2-enoyl-ACP + H+ + NADH → 4-methyl-pentanoyl-ACP + NAD+  (cytosol)
   Genes: IKC_RS06490
   MetaNetX MNXR27719

59. 4-methyl-pentanoyl-ACPmalonyl-[acyl-carrier-protein] C-acyltransferase (decarboxylating), EC 2.3.1.41
   4-methyl-pentanoyl-ACP + H+ + Malonyl-[acyl-carrier protein] → 6-methyl-3-oxo-heptanoyl-ACP + acyl carrier protein + CO2  (cytosol)
   Genes: IKC_RS06265 and IKC_RS06270
   MetaNetX MNXR47569

60. 6-methyl-3-oxo-heptanoyl-ACPNADP+ oxidoreductase, EC 1.1.1.100
   6-methyl-3-oxo-heptanoyl-ACP + H+ + NADPH ⇌ 6-methyl-3-hydroxy-heptanoyl-ACP + NADP+  (cytosol)
   Genes: IKC_RS12750 or IKC_RS10115 or IKC_RS17895 or IKC_RS20420 or IKC_RS24645 or IKC_RS05710 or IKC_RS21285 or IKC_RS18930
   MetaNetX MNXR27688

61. 6-methyl-trans-hept-2-enoyl-ACPNAD+ oxidoreductase (A-specific), EC 1.3.1.9
   6-methyl-trans-hept-2-enoyl-ACP + H+ + NADH → 6-methyl-heptanoyl-ACP + NAD+  (cytosol)
   Genes: IKC_RS06490
   MetaNetX MNXR27720

62. 6-methyl-heptanoyl-ACPmalonyl-[acyl-carrier-protein] C-acyltransferase (decarboxylating), EC 2.3.1.41
   6-methyl-heptanoyl-ACP + H+ + Malonyl-[acyl-carrier protein] → 8-methyl-3-oxo-nonanoyl-ACP + acyl carrier protein + CO2  (cytosol)
   Genes: IKC_RS06270 and IKC_RS06265
   MetaNetX MNXR47570

63. 8-methyl-3-oxo-nonanoyl-ACPNADP+ oxidoreductase, EC 1.1.1.100
   8-methyl-3-oxo-nonanoyl-ACP + H+ + NADPH ⇌ 8-methyl-3-hydroxy-nonanoyl-ACP + NADP+  (cytosol)
   Genes: IKC_RS17895 or IKC_RS20420 or IKC_RS24645 or IKC_RS05710 or IKC_RS12750 or IKC_RS10115 or IKC_RS21285 or IKC_RS18930
   MetaNetX MNXR27692

64. 8-methyl-trans-non-2-enoyl-ACPNAD+ oxidoreductase (A-specific), EC 1.3.1.9
   8-methyl-trans-non-2-enoyl-ACP + H+ + NADH → 8-methyl-nonanoyl-ACP + NAD+  (cytosol)
   Genes: IKC_RS06490
   MetaNetX MNXR27721

65. 8-methyl-nonanoyl-ACPmalonyl-[acyl-carrier-protein] C-acyltransferase (decarboxylating), EC 2.3.1.41
   8-methyl-nonanoyl-ACP + H+ + Malonyl-[acyl-carrier protein] → 10-methyl-3-oxo-undecanoyl-ACP + acyl carrier protein + CO2  (cytosol)
   Genes: IKC_RS06270 and IKC_RS06265
   MetaNetX MNXR47571

66. 10-methyl-3-oxo-undecanoyl-ACPNADP+ oxidoreductase, EC 1.1.1.100
   10-methyl-3-oxo-undecanoyl-ACP + H+ + NADPH ⇌ 10-methyl-3-hydroxy-undecanoyl-ACP + NADP+  (cytosol)
   Genes: IKC_RS17895 or IKC_RS20420 or IKC_RS24645 or IKC_RS05710 or IKC_RS10115 or IKC_RS12750 or IKC_RS21285 or IKC_RS18930
   MetaNetX MNXR27696

67. 3-hydroxyacyl-CoA dehydratase (3-hydroxyisobutyryl-CoA), EC 4.2.1.17
   2-Methylprop-2-enoyl-CoA + H2O → (S)-3-Hydroxyisobutyryl-CoA  (cytosol)
   Genes: WP_000914180.1 or WP_016123706.1 or IKC_RS24135 or WP_000111564.1 or WP_000911292.1 or WP_016122545.1 or WP_000406890.1
   MetaNetX MNXR32870

68. 3-hydroxyacyl-CoA ((R)-3-hydroxybutanoyl-CoA), EC 4.2.1.55
   (R)-3-hydroxybutanoyl-CoA(4-) ⇌ crotonoyl-CoA(4-) + H2O  (cytosol)
   Genes: IKC_RS07015 or IKC_RS04760 or WP_001067916.1
   MetaNetX MNXR154

69. 3-hydroxyacyl-CoA dehydratase (3-hydroxybutanoyl-CoA), EC 4.2.1.17
   (S)-3-hydroxybutanoyl-CoA(4-) ⇌ crotonoyl-CoA(4-) + H2O  (cytosol)
   Genes: WP_016122545.1 or WP_000406890.1 or IKC_RS24135 or WP_000111564.1 or WP_000911292.1 or WP_016123706.1 or WP_000914180.1
   MetaNetX MNXR1863

70. 2-Methylprop-2-enoyl-CoA (2-Methylbut-2-enoyl-CoA), EC 4.2.1.17
   2-methylcrotonoyl-CoA(4-) + H2O ⇌ (2S,3S)-3-hydroxy-2-methylbutanoyl-CoA(4-)  (cytosol)
   Genes: (WP_000914180.1 or WP_016123706.1 or IKC_RS24135 or WP_000111564.1 or WP_000911292.1 or WP_016122545.1 or WP_000406890.1) or IKC_RS27785
   MetaNetX MNXR1873

71. 3-hydroxyacyl-CoA dehydrogenase (2-Methylacetoacetyl-CoA), EC 1.1.1.35
   (2S,3S)-3-hydroxy-2-methylbutanoyl-CoA(4-) + NAD+ ⇌ 2-methylacetoacetyl-CoA(4-) + H+ + NADH  (cytosol)
   Genes: (IKC_RS27785 and IKC_RS27785) or IKC_RS27785
   MetaNetX MNXR2909

72. Fatty-Acid- Coenzyme A Ligase (Tetradecanoate), EC 6.2.1.3
   ATP + CoA + tetradecanoate (n-C14:0) → AMP + Diphosphate + Tetradecanoyl-CoA (n-C14:0CoA)  (cytosol)
   Genes: IKC_RS19295 or IKC_RS09805 or WP_000281993.1 or IKC_RS13810 or IKC_RS04720 or IKC_RS24145 or IKC_RS05845 or WP_016122070.1 or IKC_RS09815 or WP_006927353.1 or IKC_RS32890 or WP_016123074.1 or WP_016123422.1 or WP_000473159.1 or IKC_RS17835

73. C160 Fatty Acid Activation, EC 6.2.1.3
   ATP + CoA + Hexadecanoate (n-C16:0) → AMP + Palmitoyl-CoA (n-C16:0CoA) + Diphosphate  (cytosol)
   Genes: (IKC_RS32890 or IKC_RS17835 or WP_016123074.1 or WP_000473159.1 or WP_016123422.1 or IKC_RS24145 or IKC_RS04720 or IKC_RS05845 or IKC_RS19295 or WP_000281993.1 or IKC_RS09805 or IKC_RS13810 or IKC_RS09815 or WP_006927353.1 or WP_016122070.1) or IKC_RS12930

74. Fatty-Acid- Coenzyme A Ligase (Hexadecenoate)
   ATP + CoA + Hexadecenoate (n-C16:1) ⇌ AMP + Hexadecenoyl-CoA (n-C16:1CoA) + Diphosphate  (cytosol)
   Genes: IKC_RS05845 or IKC_RS24145 or IKC_RS04720 or IKC_RS09805 or WP_000281993.1 or IKC_RS13810 or IKC_RS19295 or WP_006927353.1 or IKC_RS09815 or WP_016122070.1 or IKC_RS32890 or IKC_RS17835 or WP_016123422.1 or WP_000473159.1 or WP_016123074.1
   MetaNetX MNXR99156

75. C180 Fatty Acid Activation, EC 6.2.1.3
   ATP + CoA + octadecanoate (n-C18:0) → AMP + Diphosphate + Stearoyl-CoA (n-C18:0CoA)  (cytosol)
   Genes: IKC_RS17835 or WP_000473159.1 or WP_016123422.1 or WP_016123074.1 or IKC_RS32890 or WP_006927353.1 or IKC_RS09815 or WP_016122070.1 or IKC_RS05845 or IKC_RS04720 or IKC_RS24145 or IKC_RS13810 or WP_000281993.1 or IKC_RS09805 or IKC_RS19295

76. C181 Fatty Acid Activation, EC 6.2.1.3
   ATP + CoA + octadecenoate (n-C18:1) → AMP + Octadecenoyl-CoA (n-C18:1CoA) + Diphosphate  (cytosol)
   Genes: IKC_RS32890 or WP_000473159.1 or WP_016123422.1 or WP_016123074.1 or IKC_RS17835 or WP_000281993.1 or IKC_RS09805 or IKC_RS13810 or IKC_RS19295 or IKC_RS05845 or IKC_RS24145 or IKC_RS04720 or WP_016122070.1 or WP_006927353.1 or IKC_RS09815

77. fatty-acid--CoA ligase (ANTEISO15), EC 6.2.1.3
   ATP + CoA + Fatty acid (Anteiso-C15:0) ⇌ fa4coa,Anteiso-C15:0 CoA Anteisopentadecanoyl-CoA + AMP + Diphosphate  (cytosol)
   Genes: WP_000473159.1 or WP_016123422.1 or WP_016123074.1 or IKC_RS17835 or IKC_RS32890 or WP_016122070.1 or WP_006927353.1 or IKC_RS09815 or WP_000281993.1 or IKC_RS09805 or IKC_RS13810 or IKC_RS19295 or IKC_RS05845 or IKC_RS04720 or IKC_RS24145
   MetaNetX MNXR27602

78. fatty-acid--CoA ligase (ANTEISO17), EC 6.2.1.3
   ATP + CoA + Fatty acid (Anteiso-C17:0) ⇌ fa12coa,Anteiso-C17:0 CoA Anteisoheptadecanoyl-CoA + AMP + Diphosphate  (cytosol)
   Genes: WP_016123074.1 or WP_016123422.1 or WP_000473159.1 or IKC_RS17835 or IKC_RS32890 or WP_016122070.1 or IKC_RS09815 or WP_006927353.1 or IKC_RS19295 or IKC_RS09805 or WP_000281993.1 or IKC_RS13810 or IKC_RS24145 or IKC_RS04720 or IKC_RS05845
   MetaNetX MNXR27605

79. fatty-acid--CoA ligase (ISO14), EC 6.2.1.3
   ATP + CoA + Fatty acid (Iso-C14:0) ⇌ AMP + fa1coa,Iso-C14:0 CoA Isotetradecanoyl-CoA + Diphosphate  (cytosol)
   Genes: IKC_RS09805 or WP_000281993.1 or IKC_RS13810 or IKC_RS19295 or IKC_RS05845 or IKC_RS04720 or IKC_RS24145 or WP_016122070.1 or WP_006927353.1 or IKC_RS09815 or IKC_RS32890 or WP_016123422.1 or WP_000473159.1 or WP_016123074.1 or IKC_RS17835
   MetaNetX MNXR27601

80. fatty-acid--CoA ligase (ISO15), EC 6.2.1.3
   ATP + CoA + Fatty acid (Iso-C15:0) ⇌ AMP + fa3coa,Iso-C15:0 CoA Isopentadecanoyl-CoA + Diphosphate  (cytosol)
   Genes: WP_016122070.1 or IKC_RS09815 or WP_006927353.1 or IKC_RS19295 or IKC_RS13810 or WP_000281993.1 or IKC_RS09805 or IKC_RS04720 or IKC_RS24145 or IKC_RS05845 or WP_016123074.1 or WP_016123422.1 or WP_000473159.1 or IKC_RS17835 or IKC_RS32890
   MetaNetX MNXR27603

81. fatty-acid--CoA ligase (ISO16), EC 6.2.1.3
   ATP + CoA + Fatty acid (iso-C16:0) ⇌ AMP + fa6coa,Iso-C16:0 CoA Isohexadecanoyl-CoA + Diphosphate  (cytosol)
   Genes: IKC_RS05845 or IKC_RS24145 or IKC_RS04720 or IKC_RS09805 or WP_000281993.1 or IKC_RS13810 or IKC_RS19295 or WP_006927353.1 or IKC_RS09815 or WP_016122070.1 or IKC_RS32890 or IKC_RS17835 or WP_016123422.1 or WP_000473159.1 or WP_016123074.1
   MetaNetX MNXR27604

82. fatty-acid--CoA ligase (ISO17), EC 6.2.1.3
   ATP + CoA + Fatty acid (Iso-C17:0) ⇌ AMP + fa11coa, Iso-C17:0 CoA Isoheptadecanoyl-CoA + Diphosphate  (cytosol)
   Genes: IKC_RS32890 or WP_016123074.1 or WP_016123422.1 or WP_000473159.1 or IKC_RS17835 or IKC_RS19295 or WP_000281993.1 or IKC_RS13810 or IKC_RS09805 or IKC_RS24145 or IKC_RS04720 or IKC_RS05845 or WP_016122070.1 or IKC_RS09815 or WP_006927353.1
   MetaNetX MNXR27606

83. 3-hydroxyacyl-CoA dehydrogenase (acetoacetyl-CoA), EC 1.1.1.35
   Acetoacetyl-CoA + H+ + NADH ⇌ (S)-3-hydroxybutanoyl-CoA(4-) + NAD+  (cytosol)
   Genes: (IKC_RS27785 and IKC_RS27785) or IKC_RS27785
   MetaNetX MNXR2899

84. 3-hydroxyacyl-CoA dehydrogenase (3-oxohexanoyl-CoA), EC 1.1.1.35
   3-Oxohexanoyl-CoA + H+ + NADH ⇌ (S)-3-Hydroxyhexanoyl-CoA + NAD+  (cytosol)
   Genes: (IKC_RS27785 and IKC_RS27785) or IKC_RS27785
   MetaNetX MNXR2901

85. 3-hydroxyacyl-CoA dehydrogenase (3-oxooctanoyl-CoA), EC 1.1.1.35
   3-Oxooctanoyl-CoA + H+ + NADH ⇌ (S)-3-Hydroxyoctanoyl-CoA + NAD+  (cytosol)
   Genes: (IKC_RS27785 and IKC_RS27785) or IKC_RS27785
   MetaNetX MNXR2902

86. 3-hydroxyacyl-CoA dehydratase (3-hydroxyoctanoyl-CoA), EC 4.2.1.17
   (S)-3-Hydroxyoctanoyl-CoA ⇌ H2O + trans-Oct-2-enoyl-CoA  (cytosol)
   Genes: WP_000111564.1 or IKC_RS24135 or WP_000911292.1 or WP_016122545.1 or WP_000406890.1 or WP_000914180.1 or WP_016123706.1
   MetaNetX MNXR1867

87. 3-hydroxyacyl-CoA dehydrogenase (3-oxodecanoyl-CoA), EC 1.1.1.35
   3-Oxodecanoyl-CoA + H+ + NADH ⇌ (S)-3-Hydroxydecanoyl-CoA + NAD+  (cytosol)
   Genes: (IKC_RS27785 and IKC_RS27785) or IKC_RS27785
   MetaNetX MNXR2903

88. 3-hydroxyacyl-CoA dehydratase (3-hydroxydecanoyl-CoA), EC 4.2.1.17
   (S)-3-Hydroxydecanoyl-CoA ⇌ trans-Dec-2-enoyl-CoA + H2O  (cytosol)
   Genes: WP_000914180.1 or WP_016123706.1 or IKC_RS24135 or WP_000111564.1 or WP_000911292.1 or WP_016122545.1 or WP_000406890.1
   MetaNetX MNXR1868

89. 3-hydroxyacyl-CoA dehydrogenase (3-oxododecanoyl-CoA), EC 1.1.1.35
   3-Oxododecanoyl-CoA + H+ + NADH ⇌ (S)-3-Hydroxydodecanoyl-CoA + NAD+  (cytosol)
   Genes: (IKC_RS27785 and IKC_RS27785) or IKC_RS27785
   MetaNetX MNXR2904

90. 3-hydroxyacyl-CoA dehydratase (3-hydroxydodecanoyl-CoA), EC 4.2.1.17
   (S)-3-Hydroxydodecanoyl-CoA ⇌ trans-Dodec-2-enoyl-CoA + H2O  (cytosol)
   Genes: WP_000911292.1 or WP_000111564.1 or IKC_RS24135 or WP_000406890.1 or WP_016122545.1 or WP_000914180.1 or WP_016123706.1
   MetaNetX MNXR1869

91. 3-hydroxyacyl-CoA dehydrogenase (3-oxotetradecanoyl-CoA), EC 1.1.1.35
   3-Oxotetradecanoyl-CoA + H+ + NADH ⇌ (S)-3-Hydroxytetradecanoyl-CoA + NAD+  (cytosol)
   Genes: (IKC_RS27785 and IKC_RS27785) or IKC_RS27785
   MetaNetX MNXR2905

92. 3-hydroxyacyl-CoA dehydratase (3-hydroxytetradecanoyl-CoA), EC 4.2.1.17
   (S)-3-Hydroxytetradecanoyl-CoA ⇌ H2O + trans-Tetradec-2-enoyl-CoA  (cytosol)
   Genes: WP_016123706.1 or WP_000914180.1 or WP_000406890.1 or WP_016122545.1 or WP_000911292.1 or WP_000111564.1 or IKC_RS24135
   MetaNetX MNXR1870

93. 3-hydroxyacyl-CoA dehydrogenase (3-oxohexadecanoyl-CoA), EC 1.1.1.35
   3-oxopalmitoyl-CoA(4-) + H+ + NADH ⇌ (S)-3-Hydroxyhexadecanoyl-CoA + NAD+  (cytosol)
   Genes: (IKC_RS27785 and IKC_RS27785) or IKC_RS27785
   MetaNetX MNXR2906

94. 3-hydroxyacyl-CoA dehydratase (3-hydroxyhexadecanoyl-CoA), EC 4.2.1.17
   (S)-3-Hydroxyhexadecanoyl-CoA ⇌ H2O + trans-Hexadec-2-enoyl-CoA  (cytosol)
   Genes: WP_016122545.1 or WP_000406890.1 or WP_000111564.1 or IKC_RS24135 or WP_000911292.1 or WP_016123706.1 or WP_000914180.1
   MetaNetX MNXR1871

95. 3-hydroxyadipyl-CoA dehydrogenase (NADH), EC 1.1.1.35
   (3S)-3-Hydroxyadipyl-CoA + NAD+ → H+ + NADH + 3-Oxoadipyl-CoA  (cytosol)
   Genes: (IKC_RS27785 and IKC_RS27785) or IKC_RS27785
   MetaNetX MNXR60328

96. beta-ketoacyl-ACP synthase, EC 2.3.1.41
   Acetyl-ACP + H+ + Malonyl-[acyl-carrier protein] → acyl carrier protein + Acetoacetyl-ACP + CO2  (cytosol)
   Genes: IKC_RS06265 and IKC_RS06270
   MetaNetX MNXR83172

97. 3-oxoacyl-[acyl-carrier-protein] reductase (n-C4:0), EC 1.1.1.100
   Acetoacetyl-ACP + H+ + NADPH ⇌ (3R)-3-Hydroxyacyl-[acyl-carrier protein] + NADP+  (cytosol)
   Genes: IKC_RS10115 or IKC_RS12750 or IKC_RS05710 or IKC_RS24645 or IKC_RS20420 or IKC_RS17895 or IKC_RS18930 or IKC_RS21285
   MetaNetX MNXR74285

98. 3-hydroxyacyl-[acyl-carrier-protein] dehydratase (n-C4:0), EC 4.2.1.59
   (3R)-3-Hydroxyacyl-[acyl-carrier protein] → But-2-enoyl-[acyl-carrier protein] + H2O  (cytosol)
   MetaNetX MNXR71008

99. enoyl-[acyl-carrier-protein] reductase (NADH) (n-C4:0), EC 1.3.1.9
   But-2-enoyl-[acyl-carrier protein] + H+ + NADH → Butyryl-ACP (n-C4:0ACP) + NAD+  (cytosol)
   Genes: IKC_RS06490

100. 3-oxoacyl-[acyl-carrier-protein] synthase (n-C6:0), EC 2.3.1.41
   Butyryl-ACP (n-C4:0ACP) + H+ + Malonyl-[acyl-carrier protein] → 3-Oxohexanoyl-[acyl-carrier protein] + acyl carrier protein + CO2  (cytosol)
   Genes: IKC_RS06270 and IKC_RS06265
   MetaNetX MNXR81385

101. 3-oxoacyl-[acyl-carrier-protein] reductase (n-C6:0), EC 1.1.1.100
   3-Oxohexanoyl-[acyl-carrier protein] + H+ + NADPH ⇌ (R)-3-Hydroxyhexanoyl-[acyl-carrier protein] + NADP+  (cytosol)
   Genes: IKC_RS10115 or IKC_RS12750 or IKC_RS17895 or IKC_RS20420 or IKC_RS24645 or IKC_RS05710 or IKC_RS21285 or IKC_RS18930
   MetaNetX MNXR68190

102. 3-hydroxyacyl-[acyl-carrier-protein] dehydratase (n-C6:0), EC 4.2.1.59
   (R)-3-Hydroxyhexanoyl-[acyl-carrier protein] → H2O + trans-Hex-2-enoyl-[acyl-carrier protein]  (cytosol)
   MetaNetX MNXR68177

103. enoyl-[acyl-carrier-protein] reductase (NADH) (n-C6:0), EC 1.3.1.9
   H+ + NADH + trans-Hex-2-enoyl-[acyl-carrier protein] → Hexanoyl-ACP (n-C6:0ACP) + NAD+  (cytosol)
   Genes: IKC_RS06490
   MetaNetX MNXR68780

104. 3-oxoacyl-[acyl-carrier-protein] synthase (n-C8:0), EC 2.3.1.41
   H+ + Hexanoyl-ACP (n-C6:0ACP) + Malonyl-[acyl-carrier protein] → 3-Oxooctanoyl-[acyl-carrier protein] + acyl carrier protein + CO2  (cytosol)
   Genes: IKC_RS06265 and IKC_RS06270
   MetaNetX MNXR81386

105. 3-oxoacyl-[acyl-carrier-protein] reductase (n-C8:0), EC 1.1.1.100
   3-Oxooctanoyl-[acyl-carrier protein] + H+ + NADPH ⇌ (R)-3-Hydroxyoctanoyl-[acyl-carrier protein] + NADP+  (cytosol)
   Genes: IKC_RS21285 or IKC_RS18930 or IKC_RS24645 or IKC_RS20420 or IKC_RS17895 or IKC_RS05710 or IKC_RS12750 or IKC_RS10115
   MetaNetX MNXR68191

106. 3-hydroxyacyl-[acyl-carrier-protein] dehydratase (n-C8:0), EC 4.2.1.59
   (R)-3-Hydroxyoctanoyl-[acyl-carrier protein] → H2O + trans-Oct-2-enoyl-[acyl-carrier protein]  (cytosol)
   MetaNetX MNXR68178

107. enoyl-[acyl-carrier-protein] reductase (NADH) (n-C8:0), EC 1.3.1.9
   H+ + NADH + trans-Oct-2-enoyl-[acyl-carrier protein] → NAD+ + Octanoyl-ACP (n-C8:0ACP)  (cytosol)
   Genes: IKC_RS06490
   MetaNetX MNXR68782

108. 3-oxoacyl-[acyl-carrier-protein] synthase (n-C10:0), EC 2.3.1.41
   H+ + Malonyl-[acyl-carrier protein] + Octanoyl-ACP (n-C8:0ACP) → 3-Oxodecanoyl-[acyl-carrier protein] + acyl carrier protein + CO2  (cytosol)
   Genes: IKC_RS06265 and IKC_RS06270
   MetaNetX MNXR81380

109. 3-oxoacyl-[acyl-carrier-protein] reductase (n-C10:0), EC 1.1.1.100
   3-Oxodecanoyl-[acyl-carrier protein] + H+ + NADPH ⇌ (R)-3-Hydroxydecanoyl-[acyl-carrier protein] + NADP+  (cytosol)
   Genes: IKC_RS18930 or IKC_RS21285 or IKC_RS10115 or IKC_RS12750 or IKC_RS05710 or IKC_RS24645 or IKC_RS20420 or IKC_RS17895
   MetaNetX MNXR68183

110. 3-hydroxyacyl-[acyl-carrier-protein] dehydratase (n-C10:0), EC 4.2.1.59
   (R)-3-Hydroxydecanoyl-[acyl-carrier protein] → H2O + trans-Dec-2-enoyl-[acyl-carrier protein]  (cytosol)
   MetaNetX MNXR68167

111. enoyl-[acyl-carrier-protein] reductase (NADH) (n-C10:0), EC 1.3.1.9
   H+ + NADH + trans-Dec-2-enoyl-[acyl-carrier protein] → Decanoyl-ACP (n-C10:0ACP) + NAD+  (cytosol)
   Genes: IKC_RS06490
   MetaNetX MNXR68768

112. 3-oxoacyl-[acyl-carrier-protein] synthase (n-C12:0), EC 2.3.1.41
   Decanoyl-ACP (n-C10:0ACP) + H+ + Malonyl-[acyl-carrier protein] → 3-Oxododecanoyl-[acyl-carrier protein] + acyl carrier protein + CO2  (cytosol)
   Genes: IKC_RS06270 and IKC_RS06265
   MetaNetX MNXR81381

113. 3-oxoacyl-[acyl-carrier-protein] reductase (n-C12:0), EC 1.1.1.100
   3-Oxododecanoyl-[acyl-carrier protein] + H+ + NADPH ⇌ (R)-3-Hydroxydodecanoyl-[acyl-carrier protein] + NADP+  (cytosol)
   Genes: IKC_RS12750 or IKC_RS10115 or IKC_RS05710 or IKC_RS20420 or IKC_RS17895 or IKC_RS24645 or IKC_RS18930 or IKC_RS21285
   MetaNetX MNXR68184

114. 3-hydroxyacyl-[acyl-carrier-protein] dehydratase (n-C12:0), EC 4.2.1.59
   (R)-3-Hydroxydodecanoyl-[acyl-carrier protein] → H2O + trans-Dodec-2-enoyl-[acyl-carrier protein]  (cytosol)
   MetaNetX MNXR68168

115. enoyl-[acyl-carrier-protein] reductase (NADH) (n-C12:0), EC 1.3.1.9
   H+ + NADH + trans-Dodec-2-enoyl-[acyl-carrier protein] → Dodecanoyl-ACP (n-C12:0ACP) + NAD+  (cytosol)
   Genes: IKC_RS06490
   MetaNetX MNXR68770

116. 3-oxoacyl-[acyl-carrier-protein] synthase (n-C14:0), EC 2.3.1.41
   Dodecanoyl-ACP (n-C12:0ACP) + H+ + Malonyl-[acyl-carrier protein] → 3-Oxotetradecanoyl-[acyl-carrier protein] + acyl carrier protein + CO2  (cytosol)
   Genes: IKC_RS06265 and IKC_RS06270
   MetaNetX MNXR81382

117. 3-oxoacyl-[acyl-carrier-protein] reductase (n-C14:0), EC 1.1.1.100
   3-Oxotetradecanoyl-[acyl-carrier protein] + H+ + NADPH ⇌ (R)-3-Hydroxytetradecanoyl-[acyl-carrier protein] + NADP+  (cytosol)
   Genes: IKC_RS17895 or IKC_RS20420 or IKC_RS24645 or IKC_RS05710 or IKC_RS10115 or IKC_RS12750 or IKC_RS21285 or IKC_RS18930
   MetaNetX MNXR68185

118. 3-hydroxyacyl-[acyl-carrier-protein] dehydratase (n-C14:0), EC 4.2.1.59
   (R)-3-Hydroxytetradecanoyl-[acyl-carrier protein] → H2O + trans-Tetradec-2-enoyl-[acyl-carrier protein]  (cytosol)
   MetaNetX MNXR68170

119. enoyl-[acyl-carrier-protein] reductase (NADH) (n-C14:0), EC 1.3.1.9
   H+ + NADH + trans-Tetradec-2-enoyl-[acyl-carrier protein] → Myristoyl-ACP (n-C14:0ACP) + NAD+  (cytosol)
   Genes: IKC_RS06490
   MetaNetX MNXR68773

120. 3-oxoacyl-[acyl-carrier-protein] synthase (n-C16:0), EC 2.3.1.41
   H+ + Malonyl-[acyl-carrier protein] + Myristoyl-ACP (n-C14:0ACP) → 3-Oxohexadecanoyl-[acyl-carrier protein] + acyl carrier protein + CO2  (cytosol)
   Genes: IKC_RS06270 and IKC_RS06265
   MetaNetX MNXR81383

121. 3-oxoacyl-[acyl-carrier-protein] reductase (n-C16:0), EC 1.1.1.100
   3-Oxohexadecanoyl-[acyl-carrier protein] + H+ + NADPH ⇌ R-3-hydroxypalmitoyl-[acyl-carrier protein] + NADP+  (cytosol)
   Genes: IKC_RS18930 or IKC_RS21285 or IKC_RS05710 or IKC_RS24645 or IKC_RS17895 or IKC_RS20420 or IKC_RS12750 or IKC_RS10115
   MetaNetX MNXR68186

122. 3-hydroxyacyl-[acyl-carrier-protein] dehydratase (n-C16:0), EC 4.2.1.59
   R-3-hydroxypalmitoyl-[acyl-carrier protein] → H2O + trans-Hexadec-2-enoyl-[acyl-carrier protein]  (cytosol)
   MetaNetX MNXR68172

123. enoyl-[acyl-carrier-protein] reductase (NADH) (n-C16:0), EC 1.3.1.9
   H+ + NADH + trans-Hexadec-2-enoyl-[acyl-carrier protein] → NAD+ + Palmitoyl-ACP (n-C16:0ACP)  (cytosol)
   Genes: IKC_RS06490
   MetaNetX MNXR74372

124. 3-oxoacyl-[acyl-carrier-protein] synthase (n-C18:0), EC 2.3.1.41
   H+ + Malonyl-[acyl-carrier protein] + Palmitoyl-ACP (n-C16:0ACP) → 3-Oxooctadecanoyl-[acyl-carrier protein] + acyl carrier protein + CO2  (cytosol)
   Genes: IKC_RS06265 and IKC_RS06270
   MetaNetX MNXR79893

125. 3-oxoacyl-[acyl-carrier-protein] reductase (n-C18:0), EC 1.1.1.100
   3-Oxooctadecanoyl-[acyl-carrier protein] + H+ + NADPH ⇌ (R)-3-Hydroxyoctadecanoyl-[acyl-carrier protein] + NADP+  (cytosol)
   Genes: IKC_RS12750 or IKC_RS10115 or IKC_RS17895 or IKC_RS20420 or IKC_RS24645 or IKC_RS05710 or IKC_RS21285 or IKC_RS18930
   MetaNetX MNXR27735

126. 3-hydroxyacyl-[acyl-carrier-protein] dehydratase (n-C18:0), EC 4.2.1.59
   (R)-3-Hydroxyoctadecanoyl-[acyl-carrier protein] → H2O + trans-octadec-2-enoyl-[acyl-carrier protein]  (cytosol)
   MetaNetX MNXR27736

127. enoyl-[acyl-carrier-protein] reductase (NADH) (n-C18:0), EC 1.3.1.9
   H+ + NADH + trans-octadec-2-enoyl-[acyl-carrier protein] → NAD+ + Octadecanoyl-ACP (n-C18:0ACP)  (cytosol)
   Genes: IKC_RS06490
   MetaNetX MNXR27738

Subsystem: Fatty acid synthesis